adenosylcobalamin biosynthesis I (anaerobic) in an organism or community that the file does not name
Subsystem of Generated from BioCyc Pathway/Genome Database (djinnome/ecol316435-wgscyc), a genome-scale metabolic model of an organism or community that the file does not name. It holds 9 reactions.
The model file names no subsystems; reactions are grouped by the subsystem or pathway that their identifiers have in BiGG, VMH, KEGG or MetaCyc, so a group may be only a fragment of its pathway.

1. precorrin-3B C17-methyltransferase (RXN-8761)
   cobalt-precorrin-3: C43H40N4O16Co + S-adenosyl-L-methionine: C15H23N6O5S => cobalt-precorrin-4: C44H43N4O16Co + S-adenosyl-L-homocysteine: C14H20N6O5S  (CCO-CYTOSOL)

2. cobalt-precorrin-4 methyltransferase (RXN-8762)
   S-adenosyl-L-methionine: C15H23N6O5S + cobalt-precorrin-4: C44H43N4O16Co => S-adenosyl-L-homocysteine: C14H20N6O5S + cobalt-precorrin-5A: C45H45N4O16Co + H+: H  (CCO-CYTOSOL)

3. rxn07586 (RXN-8763)
   cobalt-precorrin-5A: C45H45N4O16Co + H2O: H2O => H+: H + cobalt-precorrin-5B: C43H42N4O16Co + acetaldehyde: C2H4O  (CCO-CYTOSOL)

4. rxn07587 (RXN-8764)
   cobalt-precorrin-5B: C43H42N4O16Co + S-adenosyl-L-methionine: C15H23N6O5S => cobalt-precorrin-6A: C44H45N4O16Co + S-adenosyl-L-homocysteine: C14H20N6O5S  (CCO-CYTOSOL)

5. precorrin-6A reductase (RXN-8765)
   cobalt-precorrin-6A: C44H45N4O16Co + NADPH: C21H26N7O17P3 => cobalt-precorrin-6B: C44H46N4O16Co + NADP+: C21H25N7O17P3  (CCO-CYTOSOL)

6. rxn07588 (RXN-8766)
   cobalt-precorrin-6B: C44H46N4O16Co + S-adenosyl-L-methionine: C15H23N6O5S + H+: H => cobalt-precorrin-7: C44H50N4O14Co + S-adenosyl-L-homocysteine: C14H20N6O5S + CO2: CO2  (CCO-CYTOSOL)

7. CbiT (RXN-8767)
   cobalt-precorrin-7: C44H50N4O14Co + S-adenosyl-L-methionine: C15H23N6O5S => cobalt-precorrin-8x: C45H53N4O14Co + S-adenosyl-L-homocysteine: C14H20N6O5S  (CCO-CYTOSOL)

8. RXN-8768
   cobalt-precorrin-8x: C45H53N4O14Co => cobyrinate: C45H53N4O14Co  (CCO-CYTOSOL)

9. rxn06979 (RXN-8769)
   cobyrinate: C45H53N4O14Co + 2 L-glutamine: C5H10N2O3 + 2 ATP: C10H12N5O13P3 + 2 H2O: H2O => 3 H+: H + cob(II)yrinate a,c-diamide: C45H56N6O12Co + 2 L-glutamate: C5H8NO4 + 2 ADP: C10H12N5O10P2 + 2 phosphate: HO4P  (CCO-CYTOSOL)